model_An gapfilled from CarveMe reactions (pramotec/GSMN_chlamy): Glycerolipid metabolism (part 3 of 3)
Organism: an organism or community that the file does not name
340 reactions.
The model file names no subsystems; reactions are grouped by the subsystem or pathway that their identifiers have in BiGG, VMH, KEGG or MetaCyc, so a group may be only a fragment of its pathway.

244. omega-3 desaturase (18:3(9Z,12Z,15Z)/16:3(7Z,10Z,13Z)) (MGDG) (MGDGW3DS1839Z12Z15Z1637Z10Z13Z1)
   Oxidized ferredoxin + Monogalactosyldiacylglycerol (1-(9Z,12Z)-octadecadienoyl,2-(7Z,10Z,13Z)-hexadecatrienoyl, 18:2(9Z,12Z)/16:3(7Z,10Z,13Z)) + 4 NADPH + O2 => Reduced ferredoxin + 2 H2O + Monogalactosyldiacylglycerol (1-(9Z,12Z,15Z)-octadecatrienoyl,2-(7Z,10Z,13Z)-hexadecatrienoyl, 18:3(9Z,12Z,15Z)/16:3(7Z,10Z,13Z)) + 4 NADP+  (chloroplast)

245. omega-3 desaturase (18:3(9Z,12Z,15Z)/16:4(4Z,7Z,10Z,13Z)) (MGDG) (MGDGW3DS1839Z12Z15Z1644Z7Z10Z13Z2)
   Oxidized ferredoxin + Monogalactosyldiacylglycerol (1-(9Z,12Z,15Z)-octadecatrienoyl,2-(7Z,10Z,13Z)-hexadecatrienoyl, 18:3(9Z,12Z,15Z)/16:3(7Z,10Z,13Z)) + 4 NADPH + O2 => Reduced ferredoxin + 2 H2O + Monogalactosyldiacylglycerol (1-(9Z,12Z,15Z)-octadecatrienoyl,2-(4Z,7Z,10Z,13Z)-hexadecatetraenoyl, 18:3(9Z,12Z,15Z)/16:4(4Z,7Z,10Z,13Z)) + 4 NADP+  (chloroplast)

246. omega-6 desaturase (18:2(9Z,12Z)/16:2(7Z,10Z)) (MGDG) (MGDGW6DS1829Z12Z1627Z10Z1)
   Oxidized ferredoxin + Monogalactosyldiacylglycerol (1-(9Z)-octadecenoyl,2-(7Z,10Z)-hexadecadienoyl, 18:1(9Z)/16:2(7Z,10Z)) + 4 NADPH + O2 => Reduced ferredoxin + 2 H2O + Monogalactosyldiacylglycerol (1-(9Z,12Z)-octadecadienoyl,2-(7Z,10Z)-hexadecadienoyl, 18:2(9Z,12Z)/16:2(7Z,10Z)) + 4 NADP+  (chloroplast)

247. monogalatcosyldiacylglycerol 16-carbon delta4-desaturase (18:2(9Z,12Z)/16:3(4Z,7Z,10Z)) (MGDGD4DS1829Z12Z1634Z7Z10Z)
   Oxidized ferredoxin + Monogalactosyldiacylglycerol (1-(9Z,12Z)-octadecadienoyl,2-(7Z,10Z)-hexadecadienoyl, 18:2(9Z,12Z)/16:2(7Z,10Z)) + 4 NADPH + O2 => Reduced ferredoxin + 2 H2O + Monogalactosyldiacylglycerol (1-(9Z,12Z)-octadecadienoyl,2-(4Z,7Z,10Z)-hexadecatrienoyl, 18:2(9Z,12Z)/16:3(4Z,7Z,10Z)) + 4 NADP+  (chloroplast)

248. omega-3 desaturase (18:2(9Z,12Z)/16:4(4Z,7Z,10Z,13Z)) (MGDGW3DS1829Z12Z1644Z7Z10Z13Z)
   Oxidized ferredoxin + Monogalactosyldiacylglycerol (1-(9Z,12Z)-octadecadienoyl,2-(4Z,7Z,10Z)-hexadecatrienoyl, 18:2(9Z,12Z)/16:3(4Z,7Z,10Z)) + 4 NADPH + O2 => Reduced ferredoxin + 2 H2O + Monogalactosyldiacylglycerol (1-(9Z,12Z)-octadecadienoyl,2-(4Z,7Z,10Z,13Z)-hexadecatetraenoyl, 18:2(9Z,12Z)/16:4(4Z,7Z,10Z,13Z)) + 4 NADP+  (chloroplast)

249. omega-3 desaturase (18:3(9Z,12Z,15Z)/16:3(4Z,7Z,10Z)) (MGDG) (MGDGW3DS1839Z12Z15Z1634Z7Z10Z)
   Oxidized ferredoxin + Monogalactosyldiacylglycerol (1-(9Z,12Z)-octadecadienoyl,2-(4Z,7Z,10Z)-hexadecatrienoyl, 18:2(9Z,12Z)/16:3(4Z,7Z,10Z)) + 4 NADPH + O2 => Reduced ferredoxin + 2 H2O + Monogalactosyldiacylglycerol (1-(9Z,12Z,15Z)-octadecatrienoyl,2-(4Z,7Z,10Z)-hexadecatrienoyl, 18:3(9Z,12Z,15Z)/16:3(4Z,7Z,10Z)) + 4 NADP+  (chloroplast)

250. monogalatcosyldiacylglycerol 16-carbon delta4-desaturase (18:3(9Z,12Z,15Z)/16:4(4Z,7Z,10Z,13Z)) (MGDGD4DS1839Z12Z15Z1644Z7Z10Z13Z)
   Oxidized ferredoxin + Monogalactosyldiacylglycerol (1-(9Z,12Z,15Z)-octadecatrienoyl,2-(4Z,7Z,10Z)-hexadecatrienoyl, 18:3(9Z,12Z,15Z)/16:3(4Z,7Z,10Z)) + 4 NADPH + O2 => Reduced ferredoxin + 2 H2O + Monogalactosyldiacylglycerol (1-(9Z,12Z,15Z)-octadecatrienoyl,2-(4Z,7Z,10Z,13Z)-hexadecatetraenoyl, 18:3(9Z,12Z,15Z)/16:4(4Z,7Z,10Z,13Z)) + 4 NADP+  (chloroplast)

251. omega-3 desaturase (18:2(9Z,12Z)/16:3(7Z,10Z,13Z)) (MGDG) (MGDGW3DS1829Z12Z1637Z10Z13Z)
   Oxidized ferredoxin + Monogalactosyldiacylglycerol (1-(9Z,12Z)-octadecadienoyl,2-(7Z,10Z)-hexadecadienoyl, 18:2(9Z,12Z)/16:2(7Z,10Z)) + 4 NADPH + O2 => Reduced ferredoxin + 2 H2O + Monogalactosyldiacylglycerol (1-(9Z,12Z)-octadecadienoyl,2-(7Z,10Z,13Z)-hexadecatrienoyl, 18:2(9Z,12Z)/16:3(7Z,10Z,13Z)) + 4 NADP+  (chloroplast)

252. omega-3 desaturase (18:3(9Z,12Z,15Z)/16:2(7Z,10Z)) (MGDG) (MGDGW3DS1839Z12Z15Z1627Z10Z)
   Oxidized ferredoxin + Monogalactosyldiacylglycerol (1-(9Z,12Z)-octadecadienoyl,2-(7Z,10Z)-hexadecadienoyl, 18:2(9Z,12Z)/16:2(7Z,10Z)) + 4 NADPH + O2 => Reduced ferredoxin + 2 H2O + Monogalactosyldiacylglycerol (1-(9Z,12Z,15Z)-octadecatrienoyl,2-(7Z,10Z)-hexadecadienoyl, 18:3(9Z,12Z,15Z)/16:2(7Z,10Z)) + 4 NADP+  (chloroplast)

253. monogalatcosyldiacylglycerol 16-carbon delta4-desaturase (18:3(9Z,12Z,15Z)/16:3(4Z,7Z,10Z)) (MGDGD4DS1839Z12Z15Z1634Z7Z10Z)
   Oxidized ferredoxin + Monogalactosyldiacylglycerol (1-(9Z,12Z,15Z)-octadecatrienoyl,2-(7Z,10Z)-hexadecadienoyl, 18:3(9Z,12Z,15Z)/16:2(7Z,10Z)) + 4 NADPH + O2 => Reduced ferredoxin + 2 H2O + Monogalactosyldiacylglycerol (1-(9Z,12Z,15Z)-octadecatrienoyl,2-(4Z,7Z,10Z)-hexadecatrienoyl, 18:3(9Z,12Z,15Z)/16:3(4Z,7Z,10Z)) + 4 NADP+  (chloroplast)

254. omega-3 desaturase (18:3(9Z,12Z,15Z)/16:3(7Z,10Z,13Z)) (MGDG) (MGDGW3DS1839Z12Z15Z1637Z10Z13Z2)
   Oxidized ferredoxin + Monogalactosyldiacylglycerol (1-(9Z,12Z,15Z)-octadecatrienoyl,2-(7Z,10Z)-hexadecadienoyl, 18:3(9Z,12Z,15Z)/16:2(7Z,10Z)) + 4 NADPH + O2 => Reduced ferredoxin + 2 H2O + Monogalactosyldiacylglycerol (1-(9Z,12Z,15Z)-octadecatrienoyl,2-(7Z,10Z,13Z)-hexadecatrienoyl, 18:3(9Z,12Z,15Z)/16:3(7Z,10Z,13Z)) + 4 NADP+  (chloroplast)

255. omega-6 desaturase (18:2(9Z,12Z)/16:1(7Z)) (MGDG) (MGDGW6DS1829Z12Z1617Z)
   Oxidized ferredoxin + Monogalactosyldiacylglycerol (1-(9Z)-octadecenoyl,2-(7Z)-hexadecenoyl, 18:1(9Z)/16:1(7Z)) + 4 NADPH + O2 => Reduced ferredoxin + 2 H2O + Monogalactosyldiacylglycerol (1-(9Z,12Z)-octadecadienoyl,2-(7Z)-hexadecenoyl, 18:2(9Z,12Z)/16:1(7Z)) + 4 NADP+  (chloroplast)

256. omega-6 desaturase (18:2(9Z,12Z)/16:2(7Z,10Z)) (MGDG) (MGDGW6DS1829Z12Z1627Z10Z2)
   Oxidized ferredoxin + Monogalactosyldiacylglycerol (1-(9Z,12Z)-octadecadienoyl,2-(7Z)-hexadecenoyl, 18:2(9Z,12Z)/16:1(7Z)) + 4 NADPH + O2 => Reduced ferredoxin + 2 H2O + Monogalactosyldiacylglycerol (1-(9Z,12Z)-octadecadienoyl,2-(7Z,10Z)-hexadecadienoyl, 18:2(9Z,12Z)/16:2(7Z,10Z)) + 4 NADP+  (chloroplast)

257. omega-6 desaturase (18:1(9Z)/16:2(7Z,10Z)) (DGDG) (DGDGW6DS1819Z1627Z10Z)
   Digalactosyldiacylglycerol (1-(9Z)-octadecenoyl,2-(7Z)-hexadecenoyl, 18:1(9Z)/16:1(7Z)) + Oxidized ferredoxin + 4 NADPH + O2 => Digalactosyldiacylglycerol (1-(9Z)-octadecenoyl,2-(7Z,10Z)-hexadecadienoyl, 18:1(9Z)/16:2(7Z,10Z)) + Reduced ferredoxin + 2 H2O + 4 NADP+  (chloroplast)

258. digalatcosyldiacylglycerol 16-carbon delta4-desaturase (18:1(9Z)/16:3(4Z,7Z,10Z)) (DGDGD4DS1819Z1634Z7Z10Z)
   Digalactosyldiacylglycerol (1-(9Z)-octadecenoyl,2-(7Z,10Z)-hexadecadienoyl, 18:1(9Z)/16:2(7Z,10Z)) + Oxidized ferredoxin + 4 NADPH + O2 => Digalactosyldiacylglycerol (1-(9Z)-octadecenoyl,2-(4Z,7Z,10Z)-hexadecatrienoyl, 18:1(9Z)/16:3(4Z,7Z,10Z)) + Reduced ferredoxin + 2 H2O + 4 NADP+  (chloroplast)

259. omega-6 desaturase (18:2(9Z,12Z)/16:3(4Z,7Z,10Z)) (DGDGW6DS1829Z12Z1634Z7Z10Z)
   Digalactosyldiacylglycerol (1-(9Z)-octadecenoyl,2-(4Z,7Z,10Z)-hexadecatrienoyl, 18:1(9Z)/16:3(4Z,7Z,10Z)) + Oxidized ferredoxin + 4 NADPH + O2 => Digalactosyldiacylglycerol (1-(9Z,12Z)-octadecadienoyl,2-(4Z,7Z,10Z)-hexadecatrienoyl, 18:2(9Z,12Z)/16:3(4Z,7Z,10Z)) + Reduced ferredoxin + 2 H2O + 4 NADP+  (chloroplast)

260. digalactosyl-diacylglycerol galactohydrolase (18:2(9Z,12Z)/16:3(4Z,7Z,10Z)) (DGDGGH1829Z12Z1634Z7Z10Z)
   Digalactosyldiacylglycerol (1-(9Z,12Z)-octadecadienoyl,2-(4Z,7Z,10Z)-hexadecatrienoyl, 18:2(9Z,12Z)/16:3(4Z,7Z,10Z)) + H2O => D-Galactose + Monogalactosyldiacylglycerol (1-(9Z,12Z)-octadecadienoyl,2-(4Z,7Z,10Z)-hexadecatrienoyl, 18:2(9Z,12Z)/16:3(4Z,7Z,10Z))  (chloroplast)

261. omega-3 desaturase (18:3(9Z,12Z,15Z)/16:3(4Z,7Z,10Z)) (DGDG) (DGDGW3DS1839Z12Z15Z1634Z7Z10Z)
   Digalactosyldiacylglycerol (1-(9Z,12Z)-octadecadienoyl,2-(4Z,7Z,10Z)-hexadecatrienoyl, 18:2(9Z,12Z)/16:3(4Z,7Z,10Z)) + Oxidized ferredoxin + 4 NADPH + O2 => Digalactosyldiacylglycerol (1-(9Z,12Z,15Z)-octadecatrienoyl,2-(4Z,7Z,10Z)-hexadecatrienoyl, 18:3(9Z,12Z,15Z)/16:3(4Z,7Z,10Z)) + Reduced ferredoxin + 2 H2O + 4 NADP+  (chloroplast)

262. digalatcosyldiacylglycerol 16-carbon delta4-desaturase (18:3(9Z,12Z,15Z)/16:4(4Z,7Z,10Z,13Z)) (DGDGD4DS1839Z12Z15Z1644Z7Z10Z13Z)
   Digalactosyldiacylglycerol (1-(9Z,12Z,15Z)-octadecatrienoyl,2-(4Z,7Z,10Z)-hexadecatrienoyl, 18:3(9Z,12Z,15Z)/16:3(4Z,7Z,10Z)) + Oxidized ferredoxin + 4 NADPH + O2 => Digalactosyldiacylglycerol (1-(9Z,12Z,15Z)-octadecatrienoyl,2-(4Z,7Z,10Z,13Z)-hexadecatetraenoyl, 18:3(9Z,12Z,15Z)/16:4(4Z,7Z,10Z,13Z)) + Reduced ferredoxin + 2 H2O + 4 NADP+  (chloroplast)

263. digalactosyl-diacylglycerol galactohydrolase (18:3(9Z,12Z,15Z)/16:4(4Z,7Z,10Z,13Z)) (DGDGGH1839Z12Z15Z1644Z7Z10Z13Z)
   Digalactosyldiacylglycerol (1-(9Z,12Z,15Z)-octadecatrienoyl,2-(4Z,7Z,10Z,13Z)-hexadecatetraenoyl, 18:3(9Z,12Z,15Z)/16:4(4Z,7Z,10Z,13Z)) + H2O => D-Galactose + Monogalactosyldiacylglycerol (1-(9Z,12Z,15Z)-octadecatrienoyl,2-(4Z,7Z,10Z,13Z)-hexadecatetraenoyl, 18:3(9Z,12Z,15Z)/16:4(4Z,7Z,10Z,13Z))  (chloroplast)

264. digalactosyl-diacylglycerol galactohydrolase (18:3(9Z,12Z,15Z)/16:3(4Z,7Z,10Z)) (DGDGGH1839Z12Z15Z1634Z7Z10Z)
   Digalactosyldiacylglycerol (1-(9Z,12Z,15Z)-octadecatrienoyl,2-(4Z,7Z,10Z)-hexadecatrienoyl, 18:3(9Z,12Z,15Z)/16:3(4Z,7Z,10Z)) + H2O => D-Galactose + Monogalactosyldiacylglycerol (1-(9Z,12Z,15Z)-octadecatrienoyl,2-(4Z,7Z,10Z)-hexadecatrienoyl, 18:3(9Z,12Z,15Z)/16:3(4Z,7Z,10Z))  (chloroplast)

265. digalactosyl-diacylglycerol galactohydrolase (18:1(9Z)/16:2(7Z,10Z)) (DGDGGH1819Z1627Z10Z)
   Digalactosyldiacylglycerol (1-(9Z)-octadecenoyl,2-(7Z,10Z)-hexadecadienoyl, 18:1(9Z)/16:2(7Z,10Z)) + H2O => D-Galactose + Monogalactosyldiacylglycerol (1-(9Z)-octadecenoyl,2-(7Z,10Z)-hexadecadienoyl, 18:1(9Z)/16:2(7Z,10Z))  (chloroplast)

266. omega-3 desaturase (18:1(9Z)/16:3(7Z,10Z,13Z)) (DGDG) (DGDGW3DS1819Z1637Z10Z13Z)
   Digalactosyldiacylglycerol (1-(9Z)-octadecenoyl,2-(7Z,10Z)-hexadecadienoyl, 18:1(9Z)/16:2(7Z,10Z)) + Oxidized ferredoxin + 4 NADPH + O2 => Digalactosyldiacylglycerol (1-(9Z)-octadecenoyl,2-(7Z,10Z,13Z)-hexadecatrienoyl, 18:1(9Z)/16:3(7Z,10Z,13Z)) + Reduced ferredoxin + 2 H2O + 4 NADP+  (chloroplast)

267. digalactosyl-diacylglycerol galactohydrolase (18:1(9Z)/16:3(7Z,10Z,13Z)) (DGDGGH1819Z1637Z10Z13Z)
   Digalactosyldiacylglycerol (1-(9Z)-octadecenoyl,2-(7Z,10Z,13Z)-hexadecatrienoyl, 18:1(9Z)/16:3(7Z,10Z,13Z)) + H2O => D-Galactose + Monogalactosyldiacylglycerol (1-(9Z)-octadecenoyl,2-(7Z,10Z,13Z)-hexadecatrienoyl, 18:1(9Z)/16:3(7Z,10Z,13Z))  (chloroplast)

268. omega-6 desaturase (18:2(9Z,12Z)/16:3(7Z,10Z,13Z)) (DGDG) (DGDGW6DS1829Z12Z1637Z10Z13Z)
   Digalactosyldiacylglycerol (1-(9Z)-octadecenoyl,2-(7Z,10Z,13Z)-hexadecatrienoyl, 18:1(9Z)/16:3(7Z,10Z,13Z)) + Oxidized ferredoxin + 4 NADPH + O2 => Digalactosyldiacylglycerol (1-(9Z,12Z)-octadecadienoyl,2-(7Z,10Z,13Z)-hexadecatrienoyl, 18:2(9Z,12Z)/16:3(7Z,10Z,13Z)) + Reduced ferredoxin + 2 H2O + 4 NADP+  (chloroplast)

269. digalactosyl-diacylglycerol galactohydrolase (18:2(9Z,12Z)/16:3(7Z,10Z,13Z)) (DGDGGH1829Z12Z1637Z10Z13Z)
   Digalactosyldiacylglycerol (1-(9Z,12Z)-octadecadienoyl,2-(7Z,10Z,13Z)-hexadecatrienoyl, 18:2(9Z,12Z)/16:3(7Z,10Z,13Z)) + H2O => D-Galactose + Monogalactosyldiacylglycerol (1-(9Z,12Z)-octadecadienoyl,2-(7Z,10Z,13Z)-hexadecatrienoyl, 18:2(9Z,12Z)/16:3(7Z,10Z,13Z))  (chloroplast)

270. omega-3 desaturase (18:3(9Z,12Z,15Z)/16:3(7Z,10Z,13Z)) (DGDG) (DGDGW3DS1839Z12Z15Z1637Z10Z13Z1)
   Digalactosyldiacylglycerol (1-(9Z,12Z)-octadecadienoyl,2-(7Z,10Z,13Z)-hexadecatrienoyl, 18:2(9Z,12Z)/16:3(7Z,10Z,13Z)) + Oxidized ferredoxin + 4 NADPH + O2 => Digalactosyldiacylglycerol (1-(9Z,12Z,15Z)-octadecatrienoyl,2-(7Z,10Z,13Z)-hexadecatrienoyl, 18:3(9Z,12Z,15Z)/16:3(7Z,10Z,13Z)) + Reduced ferredoxin + 2 H2O + 4 NADP+  (chloroplast)

271. digalactosyl-diacylglycerol galactohydrolase (18:3(9Z,12Z,15Z)/16:3(7Z,10Z,13Z)) (DGDGGH1839Z12Z15Z1637Z10Z13Z)
   Digalactosyldiacylglycerol (1-(9Z,12Z,15Z)-octadecatrienoyl,2-(7Z,10Z,13Z)-hexadecatrienoyl, 18:3(9Z,12Z,15Z)/16:3(7Z,10Z,13Z)) + H2O => D-Galactose + Monogalactosyldiacylglycerol (1-(9Z,12Z,15Z)-octadecatrienoyl,2-(7Z,10Z,13Z)-hexadecatrienoyl, 18:3(9Z,12Z,15Z)/16:3(7Z,10Z,13Z))  (chloroplast)

272. omega-3 desaturase (18:3(9Z,12Z,15Z)/16:4(4Z,7Z,10Z,13Z)) (DGDG) (DGDGW3DS1839Z12Z15Z1644Z7Z10Z13Z)
   Digalactosyldiacylglycerol (1-(9Z,12Z,15Z)-octadecatrienoyl,2-(7Z,10Z,13Z)-hexadecatrienoyl, 18:3(9Z,12Z,15Z)/16:3(7Z,10Z,13Z)) + Oxidized ferredoxin + 4 NADPH + O2 => Digalactosyldiacylglycerol (1-(9Z,12Z,15Z)-octadecatrienoyl,2-(4Z,7Z,10Z,13Z)-hexadecatetraenoyl, 18:3(9Z,12Z,15Z)/16:4(4Z,7Z,10Z,13Z)) + Reduced ferredoxin + 2 H2O + 4 NADP+  (chloroplast)

273. omega-6 desaturase (18:2(9Z,12Z)/16:2(7Z,10Z)) (DGDG) (DGDGW6DS1829Z12Z1627Z10Z1)
   Digalactosyldiacylglycerol (1-(9Z)-octadecenoyl,2-(7Z,10Z)-hexadecadienoyl, 18:1(9Z)/16:2(7Z,10Z)) + Oxidized ferredoxin + 4 NADPH + O2 => Digalactosyldiacylglycerol (1-(9Z,12Z)-octadecadienoyl,2-(7Z,10Z)-hexadecadienoyl, 18:2(9Z,12Z)/16:2(7Z,10Z)) + Reduced ferredoxin + 2 H2O + 4 NADP+  (chloroplast)

274. digalatcosyldiacylglycerol 16-carbon delta4-desaturase (18:2(9Z,12Z)/16:3(4Z,7Z,10Z)) (DGDGD4DS1829Z12Z1634Z7Z10Z)
   Digalactosyldiacylglycerol (1-(9Z,12Z)-octadecadienoyl,2-(7Z,10Z)-hexadecadienoyl, 18:2(9Z,12Z)/16:2(7Z,10Z)) + Oxidized ferredoxin + 4 NADPH + O2 => Digalactosyldiacylglycerol (1-(9Z,12Z)-octadecadienoyl,2-(4Z,7Z,10Z)-hexadecatrienoyl, 18:2(9Z,12Z)/16:3(4Z,7Z,10Z)) + Reduced ferredoxin + 2 H2O + 4 NADP+  (chloroplast)

275. digalactosyl-diacylglycerol galactohydrolase (18:2(9Z,12Z)/16:2(7Z,10)) (DGDGGH1829Z12Z1627Z10Z)
   Digalactosyldiacylglycerol (1-(9Z,12Z)-octadecadienoyl,2-(7Z,10Z)-hexadecadienoyl, 18:2(9Z,12Z)/16:2(7Z,10Z)) + H2O => D-Galactose + Monogalactosyldiacylglycerol (1-(9Z,12Z)-octadecadienoyl,2-(7Z,10Z)-hexadecadienoyl, 18:2(9Z,12Z)/16:2(7Z,10Z))  (chloroplast)

276. omega-3 desaturase (18:2(9Z,12Z)/16:3(7Z,10Z,13Z)) (DGDG) (DGDGW3DS1829Z12Z1637Z10Z13Z)
   Digalactosyldiacylglycerol (1-(9Z,12Z)-octadecadienoyl,2-(7Z,10Z)-hexadecadienoyl, 18:2(9Z,12Z)/16:2(7Z,10Z)) + Oxidized ferredoxin + 4 NADPH + O2 => Digalactosyldiacylglycerol (1-(9Z,12Z)-octadecadienoyl,2-(7Z,10Z,13Z)-hexadecatrienoyl, 18:2(9Z,12Z)/16:3(7Z,10Z,13Z)) + Reduced ferredoxin + 2 H2O + 4 NADP+  (chloroplast)

277. omega-3 desaturase (18:3(9Z,12Z,15Z)/16:2(7Z,10Z)) (DGDG) (DGDGW3DS1839Z12Z15Z1627Z10Z)
   Digalactosyldiacylglycerol (1-(9Z,12Z)-octadecadienoyl,2-(7Z,10Z)-hexadecadienoyl, 18:2(9Z,12Z)/16:2(7Z,10Z)) + Oxidized ferredoxin + 4 NADPH + O2 => Digalactosyldiacylglycerol (1-(9Z,12Z,15Z)-octadecatrienoyl,2-(7Z,10Z)-hexadecadienoyl, 18:3(9Z,12Z,15Z)/16:2(7Z,10Z)) + Reduced ferredoxin + 2 H2O + 4 NADP+  (chloroplast)

278. digalatcosyldiacylglycerol 16-carbon delta4-desaturase (18:3(9Z,12Z,15Z)/16:3(4Z,7Z,10Z)) (DGDGD4DS1839Z12Z15Z1634Z7Z10Z)
   Digalactosyldiacylglycerol (1-(9Z,12Z,15Z)-octadecatrienoyl,2-(7Z,10Z)-hexadecadienoyl, 18:3(9Z,12Z,15Z)/16:2(7Z,10Z)) + Oxidized ferredoxin + 4 NADPH + O2 => Digalactosyldiacylglycerol (1-(9Z,12Z,15Z)-octadecatrienoyl,2-(4Z,7Z,10Z)-hexadecatrienoyl, 18:3(9Z,12Z,15Z)/16:3(4Z,7Z,10Z)) + Reduced ferredoxin + 2 H2O + 4 NADP+  (chloroplast)

279. digalactosyl-diacylglycerol galactohydrolase (18:3(9Z,12Z,15Z)/16:2(7Z,10)) (DGDGGH1839Z12Z15Z1627Z10Z)
   Digalactosyldiacylglycerol (1-(9Z,12Z,15Z)-octadecatrienoyl,2-(7Z,10Z)-hexadecadienoyl, 18:3(9Z,12Z,15Z)/16:2(7Z,10Z)) + H2O => D-Galactose + Monogalactosyldiacylglycerol (1-(9Z,12Z,15Z)-octadecatrienoyl,2-(7Z,10Z)-hexadecadienoyl, 18:3(9Z,12Z,15Z)/16:2(7Z,10Z))  (chloroplast)

280. omega-3 desaturase (18:3(9Z,12Z,15Z)/16:3(7Z,10Z,13Z)) (DGDG) (DGDGW3DS1839Z12Z15Z1637Z10Z13Z2)
   Digalactosyldiacylglycerol (1-(9Z,12Z,15Z)-octadecatrienoyl,2-(7Z,10Z)-hexadecadienoyl, 18:3(9Z,12Z,15Z)/16:2(7Z,10Z)) + Oxidized ferredoxin + 4 NADPH + O2 => Digalactosyldiacylglycerol (1-(9Z,12Z,15Z)-octadecatrienoyl,2-(7Z,10Z,13Z)-hexadecatrienoyl, 18:3(9Z,12Z,15Z)/16:3(7Z,10Z,13Z)) + Reduced ferredoxin + 2 H2O + 4 NADP+  (chloroplast)

281. omega-6 desaturase (18:2(9Z,12Z)/16:1(7Z)) (DGDG) (DGDGW6DS1829Z12Z1617Z)
   Digalactosyldiacylglycerol (1-(9Z)-octadecenoyl,2-(7Z)-hexadecenoyl, 18:1(9Z)/16:1(7Z)) + Oxidized ferredoxin + 4 NADPH + O2 => Digalactosyldiacylglycerol (1-(9Z,12Z)-octadecadienoyl,2-(7Z)-hexadecenoyl, 18:2(9Z,12Z)/16:1(7Z)) + Reduced ferredoxin + 2 H2O + 4 NADP+  (chloroplast)

282. digalactosyl-diacylglycerol galactohydrolase (18:2(9Z,12Z)/16:1(7Z)) (DGDGGH1829Z12Z1617Z)
   Digalactosyldiacylglycerol (1-(9Z,12Z)-octadecadienoyl,2-(7Z)-hexadecenoyl, 18:2(9Z,12Z)/16:1(7Z)) + H2O => D-Galactose + Monogalactosyldiacylglycerol (1-(9Z,12Z)-octadecadienoyl,2-(7Z)-hexadecenoyl, 18:2(9Z,12Z)/16:1(7Z))  (chloroplast)

283. omega-6 desaturase (18:2(9Z,12Z)/16:2(7Z,10Z)) (DGDG) (DGDGW6DS1829Z12Z1627Z10Z2)
   Digalactosyldiacylglycerol (1-(9Z,12Z)-octadecadienoyl,2-(7Z)-hexadecenoyl, 18:2(9Z,12Z)/16:1(7Z)) + Oxidized ferredoxin + 4 NADPH + O2 => Digalactosyldiacylglycerol (1-(9Z,12Z)-octadecadienoyl,2-(7Z,10Z)-hexadecadienoyl, 18:2(9Z,12Z)/16:2(7Z,10Z)) + Reduced ferredoxin + 2 H2O + 4 NADP+  (chloroplast)

284. digalactosyl-diacylglycerol galactohydrolase (18:1(9Z)/16:0) (DGDGGH1819Z160)
   Digalactosyldiacylglycerol (1-(9Z)-octadecenoyl,2-hexadecanoyl, 18:1(9Z)/16:0) + H2O => D-Galactose + Monogalactosyldiacylglycerol (1-(9Z)-octadecenoyl,2-hexadecanoyl, 18:1(9Z)/16:0)  (chloroplast)

285. monogalatcosyldiacylglycerol palmitate delta7-desaturase (18:1(9Z)/16:1(7Z)) (MGDGD7DS1819Z1617Z)
   Oxidized ferredoxin + Monogalactosyldiacylglycerol (1-(9Z)-octadecenoyl,2-hexadecanoyl, 18:1(9Z)/16:0) + 4 NADPH + O2 => Reduced ferredoxin + 2 H2O + Monogalactosyldiacylglycerol (1-(9Z)-octadecenoyl,2-(7Z)-hexadecenoyl, 18:1(9Z)/16:1(7Z)) + 4 NADP+  (chloroplast)

286. omega-6 desaturase (18:2(9Z,12Z)/16:0) (MGDG) (MGDGW6DS1829Z12Z160)
   Oxidized ferredoxin + Monogalactosyldiacylglycerol (1-(9Z)-octadecenoyl,2-hexadecanoyl, 18:1(9Z)/16:0) + 4 NADPH + O2 => Reduced ferredoxin + 2 H2O + Monogalactosyldiacylglycerol (1-(9Z,12Z)-octadecadienoyl,2-hexadecanoyl, 18:2(9Z,12Z)/16:0) + 4 NADP+  (chloroplast)

287. monogalatcosyldiacylglycerol palmitate delta7-desaturase (18:2(9Z,12Z)/16:1(7Z)) (MGDGD7DS1829Z12Z1617Z)
   Oxidized ferredoxin + Monogalactosyldiacylglycerol (1-(9Z,12Z)-octadecadienoyl,2-hexadecanoyl, 18:2(9Z,12Z)/16:0) + 4 NADPH + O2 => Reduced ferredoxin + 2 H2O + Monogalactosyldiacylglycerol (1-(9Z,12Z)-octadecadienoyl,2-(7Z)-hexadecenoyl, 18:2(9Z,12Z)/16:1(7Z)) + 4 NADP+  (chloroplast)

288. omega-3 desaturase (18:3(9Z,12Z,15Z)/16:0) (MGDG) (MGDGW3DS1839Z12Z15Z160)
   Oxidized ferredoxin + Monogalactosyldiacylglycerol (1-(9Z,12Z)-octadecadienoyl,2-hexadecanoyl, 18:2(9Z,12Z)/16:0) + 4 NADPH + O2 => Reduced ferredoxin + 2 H2O + Monogalactosyldiacylglycerol (1-(9Z,12Z,15Z)-octadecatrienoyl,2-hexadecanoyl, 18:3(9Z,12Z,15Z)/16:0) + 4 NADP+  (chloroplast)

289. omega-6 desaturase (18:2(9Z,12Z)/16:0) (DGDG) (DGDGW6DS1829Z12Z160)
   Digalactosyldiacylglycerol (1-(9Z)-octadecenoyl,2-hexadecanoyl, 18:1(9Z)/16:0) + Oxidized ferredoxin + 4 NADPH + O2 => Digalactosyldiacylglycerol (1-(9Z,12Z)-octadecadienoyl,2-hexadecanoyl, 18:2(9Z,12Z)/16:0) + Reduced ferredoxin + 2 H2O + 4 NADP+  (chloroplast)

290. digalatcosyldiacylglycerol palmitate delta7-desaturase (18:2(9Z,12Z)/16:1(7Z)) (DGDGD7DS1829Z12Z1617Z)
   Digalactosyldiacylglycerol (1-(9Z,12Z)-octadecadienoyl,2-hexadecanoyl, 18:2(9Z,12Z)/16:0) + Oxidized ferredoxin + 4 NADPH + O2 => Digalactosyldiacylglycerol (1-(9Z,12Z)-octadecadienoyl,2-(7Z)-hexadecenoyl, 18:2(9Z,12Z)/16:1(7Z)) + Reduced ferredoxin + 2 H2O + 4 NADP+  (chloroplast)

291. digalactosyl-diacylglycerol galactohydrolase (18:2(9Z,12Z)/16:0) (DGDGGH1829Z12Z160)
   Digalactosyldiacylglycerol (1-(9Z,12Z)-octadecadienoyl,2-hexadecanoyl, 18:2(9Z,12Z)/16:0) + H2O => D-Galactose + Monogalactosyldiacylglycerol (1-(9Z,12Z)-octadecadienoyl,2-hexadecanoyl, 18:2(9Z,12Z)/16:0)  (chloroplast)

292. omega-3 desaturase (18:3(9Z,12Z,15Z)/16:0) (DGDG) (DGDGW3DS1839Z12Z15Z160)
   Digalactosyldiacylglycerol (1-(9Z,12Z)-octadecadienoyl,2-hexadecanoyl, 18:2(9Z,12Z)/16:0) + Oxidized ferredoxin + 4 NADPH + O2 => Digalactosyldiacylglycerol (1-(9Z,12Z,15Z)-octadecatrienoyl,2-hexadecanoyl, 18:3(9Z,12Z,15Z)/16:0) + Reduced ferredoxin + 2 H2O + 4 NADP+  (chloroplast)

293. digalactosyl-diacylglycerol galactohydrolase (18:3(9Z,12Z,15Z)/16:0) (DGDGGH1839Z12Z15Z160)
   Digalactosyldiacylglycerol (1-(9Z,12Z,15Z)-octadecatrienoyl,2-hexadecanoyl, 18:3(9Z,12Z,15Z)/16:0) + H2O => D-Galactose + Monogalactosyldiacylglycerol (1-(9Z,12Z,15Z)-octadecatrienoyl,2-hexadecanoyl, 18:3(9Z,12Z,15Z)/16:0)  (chloroplast)

294. sulfolipid synthase (18:1(9Z)/16:0) (SQDGS1819Z160)
   1,2-Diacyl-sn-glycerol (1-(9Z)-octadecenoyl,2-hexadecanoyl, 18:1(9Z)/16:0) + UDP-6-sulfoquinovose => H+ + Sulfoquinovosyldiacylglycerol (1-(9Z)-octadecenoyl,2-hexadecanoyl, 18:1(9Z)/16:0) + UDP  (chloroplast)

295. omega-6 desaturase (18:2(9Z,12Z)/16:0) (SQDG) (SQDGW6DS1829Z12Z160)
   Oxidized ferredoxin + 4 NADPH + O2 + Sulfoquinovosyldiacylglycerol (1-(9Z)-octadecenoyl,2-hexadecanoyl, 18:1(9Z)/16:0) => Reduced ferredoxin + 2 H2O + 4 NADP+ + Sulfoquinovosyldiacylglycerol (1-(9Z,12Z)-octadecadienoyl,2-hexadecanoyl, 18:2(9Z,12Z)/16:0)  (chloroplast)

296. omega-3 desaturase (18:3(9Z,12Z,15Z)/16:0) (SQDG) (SQDGW3DS1839Z12Z15Z160)
   Oxidized ferredoxin + 4 NADPH + O2 + Sulfoquinovosyldiacylglycerol (1-(9Z,12Z)-octadecadienoyl,2-hexadecanoyl, 18:2(9Z,12Z)/16:0) => Reduced ferredoxin + 2 H2O + 4 NADP+ + Sulfoquinovosyldiacylglycerol (1-(9Z,12Z,15Z)-octadecatrienoyl,2-hexadecanoyl, 18:3(9Z,12Z,15Z)/16:0)  (chloroplast)

297. 1-octadec-9-enoyl-sn-glycerol 3-phosphateO-acyltransferase ((9Z)-C16:1) (ACP substrate) (AGPAT1819Z1619Zh)
   1-octadec-9-enoyl-sn-glycerol 3-phosphate + cis-hexadec-9-enoyl-[acyl-carrier protein] ((9Z)-n-C16:1) => acyl carrier protein + 1-(9Z)-octadecenoyl,2-(9Z)-hexadecenoyl-sn-glycerol 3-phosphate  (chloroplast)

298. phosphatidate phosphatase (18:1(9Z)/16:1(9Z)) (PAPA1819Z1619Zh)
   H2O + 1-(9Z)-octadecenoyl,2-(9Z)-hexadecenoyl-sn-glycerol 3-phosphate => 1,2-Diacyl-sn-glycerol (1-(9Z)-octadecenoyl,2-(9Z)-hexadecenoyl, 18:1(9Z)/16:1(9Z)) + Phosphate  (chloroplast)

299. diacylglycerol kinase (18:1(9Z)/16:1(9Z)) (DAGK1819Z1619Zh)
   1,2-Diacyl-sn-glycerol (1-(9Z)-octadecenoyl,2-(9Z)-hexadecenoyl, 18:1(9Z)/16:1(9Z)) + ATP => ADP + H+ + 1-(9Z)-octadecenoyl,2-(9Z)-hexadecenoyl-sn-glycerol 3-phosphate  (chloroplast)

300. monogalactosyldiacylglycerol synthase (18:1(9Z)/16:1(9Z)) (MGDGS1819Z1619Z)
   1,2-Diacyl-sn-glycerol (1-(9Z)-octadecenoyl,2-(9Z)-hexadecenoyl, 18:1(9Z)/16:1(9Z)) + UDP-galactose => H+ + Monogalactosyldiacylglycerol (1-(9Z)-octadecenoyl,2-(9Z)-hexadecenoyl, 18:1(9Z)/16:1(9Z)) + UDP  (chloroplast)

301. digalactosyldiacylglycerol synthase (18:1(9Z)/16:1(9Z)) (DGDGS1819Z1619Z)
   Monogalactosyldiacylglycerol (1-(9Z)-octadecenoyl,2-(9Z)-hexadecenoyl, 18:1(9Z)/16:1(9Z)) + UDP-galactose => Digalactosyldiacylglycerol (1-(9Z)-octadecenoyl,2-(9Z)-hexadecenoyl, 18:1(9Z)/16:1(9Z)) + H+ + UDP  (chloroplast)

302. digalactosyl-diacylglycerol galactohydrolase (18:1(9Z)/16:1(9Z)) (DGDGGH1819Z1619Z)
   Digalactosyldiacylglycerol (1-(9Z)-octadecenoyl,2-(9Z)-hexadecenoyl, 18:1(9Z)/16:1(9Z)) + H2O => D-Galactose + Monogalactosyldiacylglycerol (1-(9Z)-octadecenoyl,2-(9Z)-hexadecenoyl, 18:1(9Z)/16:1(9Z))  (chloroplast)

303. omega-6 desaturase (18:2(9Z,12Z)/16:1(9Z)) (MGDG) (MGDGW6DS1829Z12Z1619Z)
   Oxidized ferredoxin + Monogalactosyldiacylglycerol (1-(9Z)-octadecenoyl,2-(9Z)-hexadecenoyl, 18:1(9Z)/16:1(9Z)) + 4 NADPH + O2 => Reduced ferredoxin + 2 H2O + Monogalactosyldiacylglycerol (1-(9Z,12Z)-octadecadienoyl,2-(9Z)-hexadecenoyl, 18:2(9Z,12Z)/16:1(9Z)) + 4 NADP+  (chloroplast)

304. omega-6 desaturase (18:2(9Z,12Z)/16:1(9Z)) (DGDG) (DGDGW6DS1829Z12Z1619Z)
   Digalactosyldiacylglycerol (1-(9Z)-octadecenoyl,2-(9Z)-hexadecenoyl, 18:1(9Z)/16:1(9Z)) + Oxidized ferredoxin + 4 NADPH + O2 => Digalactosyldiacylglycerol (1-(9Z,12Z)-octadecadienoyl,2-(9Z)-hexadecenoyl, 18:2(9Z,12Z)/16:1(9Z)) + Reduced ferredoxin + 2 H2O + 4 NADP+  (chloroplast)

305. digalactosyl-diacylglycerol galactohydrolase (18:2(9Z,12Z)/16:1(9Z)) (DGDGGH1829Z12Z1619Z)
   Digalactosyldiacylglycerol (1-(9Z,12Z)-octadecadienoyl,2-(9Z)-hexadecenoyl, 18:2(9Z,12Z)/16:1(9Z)) + H2O => D-Galactose + Monogalactosyldiacylglycerol (1-(9Z,12Z)-octadecadienoyl,2-(9Z)-hexadecenoyl, 18:2(9Z,12Z)/16:1(9Z))  (chloroplast)

306. 1-octadec-9-enoyl-sn-glycerol 3-phosphateO-acyltransferase ((11Z)-C18:1) (ACP substrate) (AGPAT1819Z18111Zh)
   1-octadec-9-enoyl-sn-glycerol 3-phosphate + cis-octadec-11-enoyl-[acyl-carrier protein] ((11Z)-n-C18:1) => acyl carrier protein + 1-(9Z)-octadecenoyl,2-(11Z)-octadecenoyl-sn-glycerol 3-phosphate  (chloroplast)

307. phosphatidate phosphatase (18:1(9Z)/18:1(11Z)), chloroplast (PAPA1819Z18111Zh)
   H2O + 1-(9Z)-octadecenoyl,2-(11Z)-octadecenoyl-sn-glycerol 3-phosphate => 1,2-Diacyl-sn-glycerol (1-(9Z)-octadecenoyl,2-(11Z)-octadecenoyl, 18:1(9Z)/18:1(11Z)) + Phosphate  (chloroplast)

308. diacylglycerol kinase (18:1(9Z)/18:1(11Z)), chloroplast (DAGK1819Z18111Zh)
   1,2-Diacyl-sn-glycerol (1-(9Z)-octadecenoyl,2-(11Z)-octadecenoyl, 18:1(9Z)/18:1(11Z)) + ATP => ADP + H+ + 1-(9Z)-octadecenoyl,2-(11Z)-octadecenoyl-sn-glycerol 3-phosphate  (chloroplast)

309. 1-octadec-9-enoyl-sn-glycerol 3-phosphateO-acyltransferase ((9Z)-C18:1) (ACP substrate) (AGPAT1819Z1819Zh)
   1-octadec-9-enoyl-sn-glycerol 3-phosphate + cis-octadec-9-enoyl-[acyl-carrier protein] ((9Z)-n-C18:1) => acyl carrier protein + 1,2-di-(9Z)-octadecenoyl-sn-glycerol 3-phosphate  (chloroplast)

310. phosphatidate phosphatase (18:1(9Z)/18:1(9Z)), chloroplast (PAPA1819Z1819Zh)
   H2O + 1,2-di-(9Z)-octadecenoyl-sn-glycerol 3-phosphate => 1,2-Diacyl-sn-glycerol (1,2-di-(9Z)-octadecenoyl, 18:1(9Z)/18:1(9Z)) + Phosphate  (chloroplast)

311. diacylglycerol kinase (18:1(9Z)/18:1(9Z)), chloroplast (DAGK1819Z1819Zh)
   1,2-Diacyl-sn-glycerol (1,2-di-(9Z)-octadecenoyl, 18:1(9Z)/18:1(9Z)) + ATP => ADP + H+ + 1,2-di-(9Z)-octadecenoyl-sn-glycerol 3-phosphate  (chloroplast)

312. glycerol-3-phosphate acyltransferase ((11Z)-C18:1) (G3PAT181h), EC 2.3.1.15
   Glycerol 3-phosphate + cis-octadec-11-enoyl-[acyl-carrier protein] ((11Z)-n-C18:1) => 1-octadec-11-enoyl-sn-glycerol 3-phosphate + acyl carrier protein  (chloroplast)

313. 1-octadec-11-enoyl-sn-glycerol 3-phosphate O-acyltransferase (n-C16:0) (ACP substrate) (AGPAT18111Z160h)
   1-octadec-11-enoyl-sn-glycerol 3-phosphate + Palmitoyl-ACP (n-C16:0ACP) => acyl carrier protein + 1-(11Z)-octadecenoyl,2-hexadecanoyl-sn-glycerol 3-phosphate  (chloroplast)

314. phosphatidate phosphatase (18:1(11Z)/16:0) (PAPA18111Z160h)
   H2O + 1-(11Z)-octadecenoyl,2-hexadecanoyl-sn-glycerol 3-phosphate => 1,2-Diacyl-sn-glycerol (1-(11Z)-octadecenoyl,2-hexadecanoyl, 18:1(11Z)/16:0) + Phosphate  (chloroplast)

315. diacylglycerol kinase (18:1(11Z)/16:0) (DAGK18111Z160h)
   1,2-Diacyl-sn-glycerol (1-(11Z)-octadecenoyl,2-hexadecanoyl, 18:1(11Z)/16:0) + ATP => ADP + H+ + 1-(11Z)-octadecenoyl,2-hexadecanoyl-sn-glycerol 3-phosphate  (chloroplast)

316. sulfolipid synthase (18:1(11Z)/16:0) (SQDGS18111Z160)
   1,2-Diacyl-sn-glycerol (1-(11Z)-octadecenoyl,2-hexadecanoyl, 18:1(11Z)/16:0) + UDP-6-sulfoquinovose => H+ + Sulfoquinovosyldiacylglycerol (1-(11Z)-octadecenoyl,2-hexadecanoyl, 18:1(11Z)/16:0) + UDP  (chloroplast)

317. 1-octadec-11-enoyl-sn-glycerol 3-phosphate O-acyltransferase ((9Z)-C18:1) (ACP substrate) (AGPAT18111Z1819Zh)
   1-octadec-11-enoyl-sn-glycerol 3-phosphate + cis-octadec-9-enoyl-[acyl-carrier protein] ((9Z)-n-C18:1) => acyl carrier protein + 1-(11Z)-octadecenoyl,2-(9Z)-octadecenoyl-sn-glycerol 3-phosphate  (chloroplast)

318. phosphatidate phosphatase (18:1(11Z)/18:1(9Z)), chloroplast (PAPA18111Z1819Zh)
   H2O + 1-(11Z)-octadecenoyl,2-(9Z)-octadecenoyl-sn-glycerol 3-phosphate => 1,2-Diacyl-sn-glycerol (1-(11Z)-octadecenoyl,2-(9Z)-octadecenoyl, 18:1(11Z)/18:1(9Z)) + Phosphate  (chloroplast)

319. diacylglycerol kinase (18:1(11Z)/18:1(9Z)), chloroplast (DAGK18111Z1819Zh)
   1,2-Diacyl-sn-glycerol (1-(11Z)-octadecenoyl,2-(9Z)-octadecenoyl, 18:1(11Z)/18:1(9Z)) + ATP => ADP + H+ + 1-(11Z)-octadecenoyl,2-(9Z)-octadecenoyl-sn-glycerol 3-phosphate  (chloroplast)

320. glycerate dehydrogenase, mitochondrial (GLYCDH), EC 4.2.1.30
   H+ + Hydroxypyruvate + NADH => (R)-Glycerate + NAD+  (mitochondria)

321. oleate desaturase (18:0/18:2(9Z,12Z)) (PEDS1801829Z12Z)
   2 NADH + O2 + phosphatidylethanolamine (18:0/18:1(9Z)) => 2 H2O + 2 NAD+ + phosphatidylethanolamine (18:0/18:2(9Z,12Z))  (cytosol)

322. delta5 desaturase (18:0/18:3(5Z,9Z,12Z)) (PED5DS1801835Z9Z12Z)
   2 NADH + O2 + phosphatidylethanolamine (18:0/18:2(9Z,12Z)) => 2 H2O + 2 NAD+ + phosphatidylethanolamine (18:0/18:3(5Z,9Z,12Z))  (cytosol)

323. linoleate desaturase (18:0/18:4(5Z,9Z,12Z,15Z)) (PEDS1801845Z9Z12Z15Z)
   2 NADH + O2 + phosphatidylethanolamine (18:0/18:3(5Z,9Z,12Z)) => 2 H2O + 2 NAD+ + phosphatidylethanolamine (18:0/18:4(5Z,9Z,12Z,15Z))  (cytosol)

324. oleate desaturase (18:1(11Z)/18:2(9Z,12Z)) (PE) (PEDS18111Z1829Z12Z)
   2 NADH + O2 + phosphatidylethanolamine (18:1(11Z)/18:1(9Z)) => 2 H2O + 2 NAD+ + phosphatidylethanolamine (18:1(11Z)/18:2(9Z,12Z))  (cytosol)

325. delta5 desaturase (18:1(11Z)/18:3(5Z,9Z,12Z)) (PE) (PED5DS18111Z1835Z9Z12Z)
   2 NADH + O2 + phosphatidylethanolamine (18:1(11Z)/18:2(9Z,12Z)) => 2 H2O + 2 NAD+ + phosphatidylethanolamine (18:1(11Z)/18:3(5Z,9Z,12Z))  (cytosol)

326. linoleate desaturase (18:1(11Z)/18:4(5Z,9Z,12Z,15Z)) (PE) (PEDS18111Z1845Z9Z12Z15Z)
   2 NADH + O2 + phosphatidylethanolamine (18:1(11Z)/18:3(5Z,9Z,12Z)) => 2 H2O + 2 NAD+ + phosphatidylethanolamine (18:1(11Z)/18:4(5Z,9Z,12Z,15Z))  (cytosol)

327. oleate desaturase (18:1(9Z)/18:2(9Z,12Z)) (PE) (PEDS1819Z1829Z12Z)
   2 NADH + O2 + phosphatidylethanolamine (18:1(9Z)/18:1(9Z)) => 2 H2O + 2 NAD+ + phosphatidylethanolamine (18:1(9Z)/18:2(9Z,12Z))  (cytosol)

328. delta5 desaturase (18:1(9Z)/18:3(5Z,9Z,12Z)) (PE) (PED5DS1819Z1835Z9Z12Z)
   2 NADH + O2 + phosphatidylethanolamine (18:1(9Z)/18:2(9Z,12Z)) => 2 H2O + 2 NAD+ + phosphatidylethanolamine (18:1(9Z)/18:3(5Z,9Z,12Z))  (cytosol)

329. linoleate desaturase (18:1(9Z)/18:4(5Z,9Z,12Z,15Z)) (PE) (PEDS1819Z1845Z9Z12Z15Z)
   2 NADH + O2 + phosphatidylethanolamine (18:1(9Z)/18:3(5Z,9Z,12Z)) => 2 H2O + 2 NAD+ + phosphatidylethanolamine (18:1(9Z)/18:4(5Z,9Z,12Z,15Z))  (cytosol)

330. oleate desaturase (18:2(9Z,12Z)/18:3(5Z,9Z,12Z)) (PE) (PEDS1829Z12Z1835Z9Z12Z)
   2 NADH + O2 + phosphatidylethanolamine (18:1(9Z)/18:3(5Z,9Z,12Z)) => 2 H2O + 2 NAD+ + phosphatidylethanolamine (18:2(9Z,12Z)/18:3(5Z,9Z,12Z))  (cytosol)

331. sulfolipid 2'-O-acyltransferase (2'-18:3(5,9,12,15)/18:1(11Z)/16:0) (SQDGATCA18111Z160)
   coniferonyl-coa + Sulfoquinovosyldiacylglycerol (1-(11Z)-octadecenoyl,2-hexadecanoyl, 18:1(11Z)/16:0) => 2'-O-all-cis-5,9,12,15-octadecatetraenoyl-sulfoquinovosyldiacylglycerol (2'-18:4(5,9,12,15)/18:1(11Z)/16:0) + CoA  (cytosol)

332. sulfolipid 2'-O-acyltransferase (2'-18:4(5,9,12,15)/18:1(9Z)/16:0) (SQDGATCA1819Z160)
   coniferonyl-coa + Sulfoquinovosyldiacylglycerol (1-(9Z)-octadecenoyl,2-hexadecanoyl, 18:1(9Z)/16:0) => 2'-O-all-cis-5,9,12,15-octadecatetraenoyl-sulfoquinovosyldiacylglycerol (2'-18:4(5,9,12,15)/18:1(9Z)/16:0) + CoA  (cytosol)

333. oleate desaturase (2'-18:4(5Z,9Z,12Z,15Z)/18:2(9Z,12Z)/16:0) (ASQDCADS1829Z12Z160)
   2'-O-all-cis-5,9,12,15-octadecatetraenoyl-sulfoquinovosyldiacylglycerol (2'-18:4(5,9,12,15)/18:1(9Z)/16:0) + 2 NADH + O2 => 2'-O-all-cis-5,9,12,15-octadecatetraenoyl-sulfoquinovosyldiacylglycerol (2'-18:4(5,9,12,15)/18:2(9Z,12Z)/16:0) + 2 H2O + 2 NAD+  (cytosol)

334. linoleate desaturase (2'-18:4(5Z,9Z,12Z,15Z)/18:3(9Z,12Z,15Z)/16:0) (ASQDCADS1839Z12Z15Z160)
   2'-O-all-cis-5,9,12,15-octadecatetraenoyl-sulfoquinovosyldiacylglycerol (2'-18:4(5,9,12,15)/18:2(9Z,12Z)/16:0) + 2 NADH + O2 => 2'-O-all-cis-5,9,12,15-octadecatetraenoyl-sulfoquinovosyldiacylglycerol (2'-18:4(5,9,12,15)/18:3(9Z,12Z,15Z)/16:0) + 2 H2O + 2 NAD+  (cytosol)

335. sulfolipid 2'-O-acyltransferase (2'-18:3(5,9,12)/18:1(11Z)/16:0) (SQDGATPA18111Z160)
   pinolenyl-coa + Sulfoquinovosyldiacylglycerol (1-(11Z)-octadecenoyl,2-hexadecanoyl, 18:1(11Z)/16:0) => 2'-O-all-cis-5,9,12-octadecatrienoyl-sulfoquinovosyldiacylglycerol (2'-18:3(5,9,12)/18:1(11Z)/16:0) + CoA  (cytosol)

336. sulfolipid 2'-O-acyltransferase (2'-18:3(5,9,12)/18:1(9Z)/16:0) (SQDGATPA1819Z160)
   pinolenyl-coa + Sulfoquinovosyldiacylglycerol (1-(9Z)-octadecenoyl,2-hexadecanoyl, 18:1(9Z)/16:0) => 2'-O-all-cis-5,9,12-octadecatrienoyl-sulfoquinovosyldiacylglycerol (2'-18:3(5,9,12)/18:1(9Z)/16:0) + CoA  (cytosol)

337. oleate desaturase (2'-18:3(5Z,9Z,12Z)/18:2(9Z,12Z)/16:0) (ASQDPADS1829Z12Z160)
   2'-O-all-cis-5,9,12-octadecatrienoyl-sulfoquinovosyldiacylglycerol (2'-18:3(5,9,12)/18:1(9Z)/16:0) + 2 NADH + O2 => 2'-O-all-cis-5,9,12-octadecatrienoyl-sulfoquinovosyldiacylglycerol (2'-18:3(5,9,12)/18:2(9Z,12Z)/16:0) + 2 H2O + 2 NAD+  (cytosol)

338. linoleate desaturase (2'-18:3(5Z,9Z,12Z)/18:3(9Z,12Z,15Z)/16:0) (ASQDPADS1839Z12Z15Z160)
   2'-O-all-cis-5,9,12-octadecatrienoyl-sulfoquinovosyldiacylglycerol (2'-18:3(5,9,12)/18:2(9Z,12Z)/16:0) + 2 NADH + O2 => 2'-O-all-cis-5,9,12-octadecatrienoyl-sulfoquinovosyldiacylglycerol (2'-18:3(5,9,12)/18:3(9Z,12Z,15Z)/16:0) + 2 H2O + 2 NAD+  (cytosol)

339. UDP-sulfoquinovose synthase (UDPSQS), EC 3.13.1.1
   HSO3- + UDP-glucose => H2O + UDP-6-sulfoquinovose  (chloroplast)

340. Dihydroxyacetone kinase (DHAK), EC 2.7.1.29
   ATP + Dihydroxyacetone => ADP + Dihydroxyacetone phosphate + H+  (cytosol)